bc1016 (lanl/metconsin): Purine metabolism
Organism: an organism or community that the file does not name
7 reactions and 7 genes.
The model file names no subsystems; reactions are grouped by the subsystem or pathway that their identifiers have in BiGG, VMH, KEGG or MetaCyc, so a group may be only a fragment of its pathway.

1. rxn04457
   5-Hydroxy-2-oxo-4-ureido-2,5-dihydro-1H-imidazole-5-carboxylate => CO2 + (R)-Allantoin  (cytosol)

2. Urea amidohydrolase, EC 3.5.1.5
   H2O + 2 H+ + Urea => CO2 + 2 NH3  (cytosol)
   Genes: FGEMFOOK_02808 and FGEMFOOK_02810 and FGEMFOOK_02809 and FGEMFOOK_02807

3. ITP phosphohydrolase, EC 3.6.1.5, 3.6.1.-, 3.6.1.15
   H2O + ITP => Phosphate + H+ + IDP  (cytosol)
   Genes: FGEMFOOK_00939

4. 2'-Deoxyguanosine 5'-diphosphate:oxidized-thioredoxin 2'-oxidoreductase, EC 1.17.4.1
   GDP + trdrd => H2O + dGDP + trdox  (cytosol)
   Genes: FGEMFOOK_01039 and FGEMFOOK_05840

5. inosine-5'-phosphate:NADP+ oxidoreductase (aminating), EC 1.6.6.8, 1.7.1.7
   GMP + 2 H+ + NADPH => NH3 + IMP + NADP  (cytosol)

6. AMP aminohydrolase, EC 3.5.4.6, 3.5.4.17
   NH3 + IMP => AMP + H+ + H2O  (cytosol)

7. ATP:AMP phosphotransferase, EC 2.7.4.3
   H+ + ATP + AMP => 2 ADP  (cytosol)

Genes: FGEMFOOK_02808, FGEMFOOK_02810, FGEMFOOK_02809, FGEMFOOK_02807, FGEMFOOK_00939, FGEMFOOK_01039, FGEMFOOK_05840